Xenobiotic tolerance in an organism or community that the file does not name
Subsystem of SRR9220106.asm1 (Gibbons-Lab/2021_microbiome_course_data), a genome-scale metabolic model of an organism or community that the file does not name. It holds 11 reactions and 4 genes.
The model file names no subsystems; reactions are grouped by the subsystem or pathway that their identifiers have in BiGG, VMH, KEGG or MetaCyc, so a group may be only a fragment of its pathway.

reaction | equation | compartment | EC | gene rule | PMID
TNT nitroreductase 4 Hydroxylamino 2 6 dinitrotoluene | H+ + 2 NADPH + 2 4 6 Trinitrotoluene => 4 Hydroxylamino 2 6 dinitrotoluene + H2O + 2 NADP+ | cytosol | - | k141_395_57 | -
2 4 6 dinitrotoluene meisenheimer dihydrideTNT derived hydroxylamines condensation | 4 Hydroxylamino 2 6 dinitrotoluene + 2 4 6 trinitrotoluene Meisenheimer dihydride complex => N N bis 3 5 dinitrotolyl amine + H2O + Nitrite | cytosol | - | none (spontaneous) | -
N N bis 3 5 dinitrotolyl  amine extrusion pump | N N bis 3 5 dinitrotolyl amine [cytosol] + H+ [periplasm] => N N bis 3 5 dinitrotolyl amine [extracellular space] + H+ [cytosol] | several | - | k141_234_7 and k141_247_6 | -
TNT nitroreductase 4 Hydroxylamino 2 6 dinitrotoluene | H+ + 2 NADH + 2 4 6 Trinitrotoluene => 4 Hydroxylamino 2 6 dinitrotoluene + H2O + 2 NAD+ | cytosol | - | k141_395_57 or k141_497_44 | -
TNT nitroreductase 2 Hydroxylamino 4 6 dinitrotoluene | H+ + 2 NADPH + 2 4 6 Trinitrotoluene => 2 Hydroxylamino 4 6 dinitrotoluene + H2O + 2 NADP+ | cytosol | - | k141_395_57 | -
2 4 6 dinitrotoluene meisenheimer dihydrideTNT derived hydroxylamines condensation | 2 Hydroxylamino 4 6 dinitrotoluene + 2 4 6 trinitrotoluene Meisenheimer dihydride complex => N 2 methyl 3 5 dinitrophenyl 4 methyl 3 5 dinitroaniline + H2O + Nitrite | cytosol | - | none (spontaneous) | -
N  2 methyl 3 5 dinitrophenyl  4 methyl 3 5 dinitroaniline extrusion pump | N 2 methyl 3 5 dinitrophenyl 4 methyl 3 5 dinitroaniline [cytosol] + H+ [periplasm] => N 2 methyl 3 5 dinitrophenyl 4 methyl 3 5 dinitroaniline [extracellular space] + H+ [cytosol] | several | - | k141_234_7 and k141_247_6 | -
TNT nitroreductase 2 Hydroxylamino 4 6 dinitrotoluene | H+ + 2 NADH + 2 4 6 Trinitrotoluene => 2 Hydroxylamino 4 6 dinitrotoluene + H2O + 2 NAD+ | cytosol | - | k141_395_57 | -
TNT nitroreductase Meisenheimer monohydride complex forming | H+ + NADPH + 2 2 4 6 Trinitrotoluene => NADP+ + 2 2 4 6 Trinitrotoluene Meisenheimer monohydride complex | cytosol | - | k141_395_57 | -
TNT nitroreductase Meisenheimer dihydride complex forming | H+ + NADPH + 2 2 4 6 Trinitrotoluene Meisenheimer monohydride complex => NADP+ + 2 2 4 6 trinitrotoluene Meisenheimer dihydride complex | cytosol | - | k141_395_57 | -
2 4 6 trinitrotoluene extrusion pump | H+ [periplasm] + 2 4 6 Trinitrotoluene [cytosol] => H+ [cytosol] + 2 4 6 Trinitrotoluene [extracellular space] | several | - | k141_234_7 and k141_247_6 | -